AGORA2 Ruminococcus bicirculans ERR1022350: Nucleotide interconversion
Organism: Ruminococcus bicirculans ERR1022350
34 reactions and 27 genes.

- AMP + ATP <-> 2 ADP in the cytosol. Adenylate Kinase (EC 2.7.4.3), encoded by ERR1022350.contigs.RAST.CDS.1473.
- ADPribose + H2O -> AMP + 2 H+ + alpha-D-Ribose 5-phosphate in the cytosol. ADPribose Diphosphatase (EC 3.6.1.13), encoded by ERR1022350.contigs.RAST.CDS.2507.
- L-aspartate + GTP + IMP -> N6-(1,2-Dicarboxyethyl)-AMP + GDP + 2 H+ + phosphate in the cytosol. Adenylosuccinate Synthase (EC 6.3.4.4), encoded by ERR1022350.contigs.RAST.CDS.2702.
- H2O + adenosine 3,5-bismonophosphate(4-) -> AMP + phosphate in the cytosol. 3, 5-Bisphosphate Nucleotidase (EC 3.1.3.7, 3.1.3.97), no gene assigned.
- ATP + Cytidine -> ADP + CMP + H+ in the cytosol. ATPcytidine 5-Phosphotransferase (EC 2.7.1.213, 2.7.1.48), encoded by ERR1022350.contigs.RAST.CDS.2203.
- Cytidine + GTP -> CMP + GDP + H+ in the cytosol. cytidine kinase (GTP) (EC 2.7.1.213, 2.7.1.48), encoded by ERR1022350.contigs.RAST.CDS.2203.
- Cytidine + ITP(3-) -> CMP + H+ + IDP(3-) in the cytosol. ITPcytidine 5-phosphotransferase (EC 2.7.4.14), encoded by ERR1022350.contigs.RAST.CDS.487 or ERR1022350.contigs.RAST.CDS.486 or ERR1022350.contigs.RAST.CDS.1437 or ERR1022350.contigs.RAST.CDS.833 or ERR1022350.contigs.RAST.CDS.2348 or ERR1022350.contigs.RAST.CDS.2711.
- ATP + CMP <-> ADP + CDP in the cytosol. Cytidylate Kinase (CMP) (EC 2.7.4.14, 2.7.4.25), encoded by ERR1022350.contigs.RAST.CDS.2348 or ERR1022350.contigs.RAST.CDS.2711 or ERR1022350.contigs.RAST.CDS.1437 or ERR1022350.contigs.RAST.CDS.833 or ERR1022350.contigs.RAST.CDS.486 or ERR1022350.contigs.RAST.CDS.487.
- ATP + CDP <-> ADP + CTP in the cytosol. Nucleoside-Diphosphate Kinase (ATP:CDP) (EC 2.7.4.6), no gene assigned.
- CTP + Reduced thioredoxin -> dCTP + H2O + Oxidized thioredoxin in the cytosol. ribonucleoside-triphosphate reductase (CTP) (EC 1.17.4.2), encoded by ERR1022350.contigs.RAST.CDS.510 or ERR1022350.contigs.RAST.CDS.1133 or ERR1022350.contigs.RAST.CDS.2637 or ERR1022350.contigs.RAST.CDS.1137 or ERR1022350.contigs.RAST.CDS.1135 or ERR1022350.contigs.RAST.CDS.1796.
- ATP + dCMP <-> ADP + dCDP in the cytosol. Cytidylate Kinase (dCMP) (EC 2.7.4.13, 2.7.4.14, 2.7.4.25), encoded by ERR1022350.contigs.RAST.CDS.487 or ERR1022350.contigs.RAST.CDS.833 or ERR1022350.contigs.RAST.CDS.1437 or ERR1022350.contigs.RAST.CDS.486 or ERR1022350.contigs.RAST.CDS.2348 or ERR1022350.contigs.RAST.CDS.2711.
- ATP + dGMP <-> ADP + dGDP in the cytosol. Deoxyguanylate Kinase (dGMP:ATP) (EC 2.7.4.12, 2.7.4.13, 2.7.4.8), encoded by ERR1022350.contigs.RAST.CDS.727.
- Deoxyuridine + phosphate <-> 2-Deoxy-D-ribose 1-phosphate + uracil in the cytosol. Deoxyuridine Phosphorylase (EC 2.4.2.1, 2.4.2.2, 2.4.2.3, 2.4.2.4), encoded by ERR1022350.contigs.RAST.CDS.2573.
- H2O + IMP + NAD+ -> H+ + NADH + Xanthosine 5-phosphate in the cytosol. IMP Dehydrogenase (EC 1.1.1.205), encoded by ERR1022350.contigs.RAST.CDS.2541 or ERR1022350.contigs.RAST.CDS.2228.
- ATP + L-glutamine + H2O + Xanthosine 5-phosphate -> AMP + L-glutamate + GMP + 2 H+ + Diphosphate in the cytosol. GMP Synthase (EC 6.3.5.2), encoded by ERR1022350.contigs.RAST.CDS.1542.
- ATP + GMP <-> ADP + GDP in the cytosol. Guanylate Kinase (GMP:ATP) (EC 2.7.4.8), encoded by ERR1022350.contigs.RAST.CDS.727.
- dATP + GMP <-> dADP + GDP in the cytosol. guanylate kinase (GMPdATP) (EC 2.7.4.8), encoded by ERR1022350.contigs.RAST.CDS.727.
- ATP + dAMP(2-) <-> ADP + dADP in the cytosol. ATP:AMP Phosphotransferase Ec:2.7.4.11, encoded by ERR1022350.contigs.RAST.CDS.1473.
- ATP + GDP <-> ADP + GTP in the cytosol. Nucleoside-Diphosphate Kinase (ATP:GDP) (EC 2.7.4.6), no gene assigned.
- ATP + UDP <-> ADP + UTP in the cytosol. Nucleoside-Diphosphate Kinase (ATP:UDP) (EC 2.7.4.6), no gene assigned.
- ATP + Ammonium + UTP -> ADP + CTP + 2 H+ + phosphate in the cytosol. CTP Synthase (NH3) (EC 6.3.4.2), encoded by ERR1022350.contigs.RAST.CDS.860.
- Cytidine + UTP -> CMP + H+ + UDP in the cytosol. UTPcytidine 5-phosphotransferase (EC 2.7.1.48), encoded by ERR1022350.contigs.RAST.CDS.2203.
- Reduced thioredoxin + UTP -> dUTP + H2O + Oxidized thioredoxin in the cytosol. ribonucleoside-triphosphate reductase (UTP) (EC 1.17.4.2), encoded by ERR1022350.contigs.RAST.CDS.1133 or ERR1022350.contigs.RAST.CDS.510 or ERR1022350.contigs.RAST.CDS.2637 or ERR1022350.contigs.RAST.CDS.1137 or ERR1022350.contigs.RAST.CDS.1796 or ERR1022350.contigs.RAST.CDS.1135.
- Adenosine + phosphate <-> Adenine + alpha-D-Ribose 1-phosphate in the cytosol. Purine-Nucleoside Phosphorylase (Adenosine) (EC 2.4.2.1), encoded by ERR1022350.contigs.RAST.CDS.2573.
- Adenine + H2O + H+ -> Hypoxanthine + Ammonium in the cytosol. adenine deaminase (EC 3.5.4.2), encoded by ERR1022350.contigs.RAST.CDS.1427.
- phosphate + xanthosine <-> alpha-D-Ribose 1-phosphate + Xanthine in the cytosol. Purine-Nucleoside Phosphorylase (Xanthosine) (EC 2.4.2.-, 2.4.2.1), encoded by ERR1022350.contigs.RAST.CDS.2573.
- ATP + Reduced thioredoxin -> dATP + H2O + Oxidized thioredoxin in the cytosol. ribonucleoside-triphosphate reductase (ATP) (EC 1.17.4.2), encoded by ERR1022350.contigs.RAST.CDS.2637 or ERR1022350.contigs.RAST.CDS.1133 or ERR1022350.contigs.RAST.CDS.510 or ERR1022350.contigs.RAST.CDS.1796 or ERR1022350.contigs.RAST.CDS.1135 or ERR1022350.contigs.RAST.CDS.1137.
- GTP + Reduced thioredoxin -> dGTP + H2O + Oxidized thioredoxin in the cytosol. ribonucleoside-triphosphate reductase (GTP) (EC 1.17.4.2), encoded by ERR1022350.contigs.RAST.CDS.1137 or ERR1022350.contigs.RAST.CDS.1796 or ERR1022350.contigs.RAST.CDS.1135 or ERR1022350.contigs.RAST.CDS.510 or ERR1022350.contigs.RAST.CDS.1133 or ERR1022350.contigs.RAST.CDS.2637.
- dGTP + H2O -> Deoxyguanosine + triphosphate(5-) in the cytosol. Nucleoside triphosphate tripolyhydrolase (EC 3.1.5.1), encoded by ERR1022350.contigs.RAST.CDS.1423 or ERR1022350.contigs.RAST.CDS.1148 or ERR1022350.contigs.RAST.CDS.2353.
- AMP + triphosphate(5-) <-> ADP + Diphosphate in the cytosol. adenylate kinase (Inorganic triphosphate) (EC 2.7.4.3), encoded by ERR1022350.contigs.RAST.CDS.1473.
- dUMP + FADH2 + 5,10-Methylenetetrahydrofolate -> dTMP + FAD + 5,6,7,8-Tetrahydrofolate in the cytosol. thymidylate synthase  (Flavin-dependent, NAD) (EC 2.1.1.148), no gene assigned.
- ATP + dTMP -> ADP + dTDP in the cytosol. DTMP Kinase (EC 2.7.4.12, 2.7.4.13, 2.7.4.9), encoded by ERR1022350.contigs.RAST.CDS.1812.
- ATP + dTDP <-> ADP + dTTP in the cytosol. Nucleoside-Diphosphate Kinase (ATP:dTDP) (EC 2.7.4.6), no gene assigned.
- ATP + UMP <-> ADP + UDP in the cytosol. UMP Kinase (EC 2.7.4.14, 2.7.4.22, 2.7.4.4), no gene assigned.

Genes: ERR1022350.contigs.RAST.CDS.1427, ERR1022350.contigs.RAST.CDS.1473, ERR1022350.contigs.RAST.CDS.2507, ERR1022350.contigs.RAST.CDS.2702, ERR1022350.contigs.RAST.CDS.860, ERR1022350.contigs.RAST.CDS.2203, ERR1022350.contigs.RAST.CDS.487, ERR1022350.contigs.RAST.CDS.486, ERR1022350.contigs.RAST.CDS.1437, ERR1022350.contigs.RAST.CDS.833, ERR1022350.contigs.RAST.CDS.2348, ERR1022350.contigs.RAST.CDS.2711, ERR1022350.contigs.RAST.CDS.727, ERR1022350.contigs.RAST.CDS.1812, ERR1022350.contigs.RAST.CDS.2573, ERR1022350.contigs.RAST.CDS.1542, ERR1022350.contigs.RAST.CDS.2541, ERR1022350.contigs.RAST.CDS.2228, ERR1022350.contigs.RAST.CDS.1423, ERR1022350.contigs.RAST.CDS.1148, ERR1022350.contigs.RAST.CDS.2353, ERR1022350.contigs.RAST.CDS.2637, ERR1022350.contigs.RAST.CDS.1133, ERR1022350.contigs.RAST.CDS.510, ERR1022350.contigs.RAST.CDS.1796, ERR1022350.contigs.RAST.CDS.1135, ERR1022350.contigs.RAST.CDS.1137